# Biosynthesis of cofactors - Staphylococcus aureus subsp. aureus Mu50 (MRSA/VISA)
KEGG pathway sav01240
Organism: Staphylococcus aureus subsp. aureus Mu50 (MRSA/VISA) (Prokaryotes > Bacteria > Bacilli > Staphylococcus)
The steps and any description are KEGG's general ones. This genome's genes are matched to them by orthology.
Class: Pathway map

[Riboflavin biosynthesis, plants and bacteria, GTP => riboflavin/FMN/FAD (module M00125, complete in this genome)]
1. GTP => 2,5-Diamino-6-(5-phospho-D-ribosylamino)pyrimidin-4(3H)-one. GTP + 4 H2O <=> Formate + 2,5-Diamino-6-(5-phospho-D-ribosylamino)pyrimidin-4(3H)-one + 2 Orthophosphate (R00425, EC 3.5.4.25). Catalysed by 3,4-dihydroxy 2-butanone 4-phosphate synthase / GTP cyclohydrolase II: ribA (SAV1769).
2. 2,5-Diamino-6-(5-phospho-D-ribosylamino)pyrimidin-4(3H)-one => 5-Amino-6-(5'-phosphoribosylamino)uracil. 2,5-Diamino-6-(5-phospho-D-ribosylamino)pyrimidin-4(3H)-one + H2O <=> 5-Amino-6-(5'-phosphoribosylamino)uracil + Ammonia (R03459, EC 3.5.4.26). Catalysed by diaminohydroxyphosphoribosylaminopyrimidine deaminase / 5-amino-6-(5-phosphoribosylamino)uracil reductase: ribD (SAV1771).
3. 5-Amino-6-(5'-phosphoribosylamino)uracil => 5-Amino-6-(5'-phospho-D-ribitylamino)uracil. 5-Amino-6-(5'-phospho-D-ribitylamino)uracil + NADP+ <=> 5-Amino-6-(5'-phosphoribosylamino)uracil + NADPH + H+ (R03458, EC 1.1.1.193). Catalysed by diaminohydroxyphosphoribosylaminopyrimidine deaminase / 5-amino-6-(5-phosphoribosylamino)uracil reductase: ribD.
4. 5-Amino-6-(5'-phospho-D-ribitylamino)uracil => 5-Amino-6-(1-D-ribitylamino)uracil. 5-Amino-6-(5'-phospho-D-ribitylamino)uracil + H2O <=> 5-Amino-6-(1-D-ribitylamino)uracil + Orthophosphate (R07280, EC 3.1.3.104). Catalysed by 5-amino-6-(5-phospho-D-ribitylamino)uracil phosphatase: SAV0971.
5. New starting compound: D-Ribulose 5-phosphate => L-3,4-Dihydroxybutan-2-one 4-phosphate. D-Ribulose 5-phosphate <=> L-3,4-Dihydroxybutan-2-one 4-phosphate + Formate (R07281, EC 4.1.99.12). Catalysed by 3,4-dihydroxy 2-butanone 4-phosphate synthase / GTP cyclohydrolase II: ribA.
6. 5-Amino-6-(1-D-ribitylamino)uracil + L-3,4-Dihydroxybutan-2-one 4-phosphate => 6,7-Dimethyl-8-(D-ribityl)lumazine. 5-Amino-6-(1-D-ribitylamino)uracil + L-3,4-Dihydroxybutan-2-one 4-phosphate <=> 6,7-Dimethyl-8-(D-ribityl)lumazine + 2 H2O + Orthophosphate (R04457, EC 2.5.1.78). Catalysed by 6,7-dimethyl-8-ribityllumazine synthase: SAV1767.
7. 6,7-Dimethyl-8-(D-ribityl)lumazine => Riboflavin. 2 6,7-Dimethyl-8-(D-ribityl)lumazine <=> Riboflavin + 5-Amino-6-(1-D-ribitylamino)uracil (R00066, EC 2.5.1.9). Catalysed by riboflavin synthase: ribB (SAV1770).
8. Riboflavin => FMN. ATP + Riboflavin <=> ADP + FMN (R00549, EC 2.7.1.26). Catalysed by riboflavin kinase / FMN adenylyltransferase: ribC (SAV1272).
9. FMN => FAD. ATP + FMN <=> Diphosphate + FAD (R00161, EC 2.7.7.2). Catalysed by riboflavin kinase / FMN adenylyltransferase: ribC.

[Menaquinone biosynthesis, chorismate (+ polyprenyl-PP) => menaquinol (module M00116, complete in this genome)]
1. Chorismate <=> Isochorismate (R01717, EC 5.4.4.2). Catalysed by menaquinone-specific isochorismate synthase: SAV1042.
2. Isochorismate => 2-Succinyl-5-enolpyruvyl-6-hydroxy-3-cyclohexene-1-carboxylate. Isochorismate + 2-Oxoglutarate <=> 2-Succinyl-5-enolpyruvyl-6-hydroxy-3-cyclohexene-1-carboxylate + CO2 (R08165, EC 2.2.1.9). Catalysed by 2-succinyl-5-enolpyruvyl-6-hydroxy-3-cyclohexene-1-carboxylate synthase: menD (SAV1043).
3. 2-Succinyl-5-enolpyruvyl-6-hydroxy-3-cyclohexene-1-carboxylate => (1R,6R)-6-Hydroxy-2-succinylcyclohexa-2,4-diene-1-carboxylate. 2-Succinyl-5-enolpyruvyl-6-hydroxy-3-cyclohexene-1-carboxylate <=> (1R,6R)-6-Hydroxy-2-succinylcyclohexa-2,4-diene-1-carboxylate + Pyruvate (R08166, EC 4.2.99.20). Catalysed by 2-succinyl-6-hydroxy-2,4-cyclohexadiene-1-carboxylate synthase: SAV1044.
4. (1R,6R)-6-Hydroxy-2-succinylcyclohexa-2,4-diene-1-carboxylate => 2-Succinylbenzoate. 2-Succinylbenzoate + H2O <=> (1R,6R)-6-Hydroxy-2-succinylcyclohexa-2,4-diene-1-carboxylate (R04031, EC 4.2.1.113). Catalysed by o-succinylbenzoate synthase: menC (SAV1796).
5. 2-Succinylbenzoate => 2-Succinylbenzoyl-CoA. ATP + 2-Succinylbenzoate + CoA <=> AMP + Diphosphate + 2-Succinylbenzoyl-CoA (R04030, EC 6.2.1.26). Catalysed by o-succinylbenzoate---CoA ligase: menE (SAV1797).
6. 2-Succinylbenzoyl-CoA => 1,4-Dihydroxy-2-naphthoyl-CoA. 2-Succinylbenzoyl-CoA <=> 1,4-Dihydroxy-2-naphthoyl-CoA + H2O (R07263, EC 4.1.3.36). Catalysed by naphthoate synthase: menB (SAV1045).
7. 1,4-Dihydroxy-2-naphthoyl-CoA => 1,4-Dihydroxy-2-naphthoate. 1,4-Dihydroxy-2-naphthoyl-CoA + H2O <=> 1,4-Dihydroxy-2-naphthoate + CoA (R07262, EC 3.1.2.28). Catalysed by 1,4-dihydroxy-2-naphthoyl-CoA hydrolase: SAV0944.
8. 1,4-Dihydroxy-2-naphthoate + all-trans-Polyprenyl diphosphate => Demethylmenaquinol. all-trans-Polyprenyl diphosphate + 1,4-Dihydroxy-2-naphthoate <=> Demethylmenaquinol + Diphosphate + CO2 (R10757, EC 2.5.1.74). Catalysed by 1,4-dihydroxy-2-naphthoate polyprenyltransferase: SAV1041.
9. Demethylmenaquinol => Menaquinol. Demethylmenaquinol + S-Adenosyl-L-methionine <=> Menaquinol + S-Adenosyl-L-homocysteine (R09736, EC 2.1.1.163). Catalysed by demethylmenaquinone methyltransferase / 2-methoxy-6-polyprenyl-1,4-benzoquinol methylase: gerCB (SAV1471).

[Heme biosynthesis, bacteria, glutamyl-tRNA => coproporphyrin III => heme (module M00926, complete in this genome)]
1. L-Glutamyl-tRNA(Glu) => (S)-4-Amino-5-oxopentanoate. L-Glutamyl-tRNA(Glu) + NADPH + H+ <=> (S)-4-Amino-5-oxopentanoate + tRNA(Glu) + NADP+ (R04109, EC 1.2.1.70). Catalysed by glutamyl-tRNA reductase: hemA (SAV1672).
2. (S)-4-Amino-5-oxopentanoate => 5-Aminolevulinate. 5-Aminolevulinate <=> (S)-4-Amino-5-oxopentanoate (R02272, EC 5.4.3.8). Catalysed by glutamate-1-semialdehyde 2,1-aminomutase: hemL (SAV1667), gsaB (SAV1864).
3. 5-Aminolevulinate => Porphobilinogen. 2 5-Aminolevulinate <=> Porphobilinogen + 2 H2O (R00036, EC 4.2.1.24). Catalysed by porphobilinogen synthase: hemB (SAV1668).
4. Porphobilinogen => Hydroxymethylbilane. 4 Porphobilinogen + H2O <=> Hydroxymethylbilane + 4 Ammonia (R00084, EC 2.5.1.61). Catalysed by hydroxymethylbilane synthase: hemC (SAV1670).
5. Hydroxymethylbilane => Uroporphyrinogen III. Hydroxymethylbilane <=> Uroporphyrinogen III + H2O (R03165, EC 4.2.1.75). Catalysed by uroporphyrinogen-III synthase: hemD (SAV1669).
6. Uroporphyrinogen III => Coproporphyrinogen III. Uroporphyrinogen III <=> Coproporphyrinogen III + 4 CO2 (R03197, EC 4.1.1.37). Catalysed by uroporphyrinogen decarboxylase: hemE (SAV1834).
7. Coproporphyrinogen III => Coproporphyrin III. Coproporphyrinogen III + 3 Oxygen <=> Coproporphyrin III + 3 Hydrogen peroxide (R04178, EC 1.3.3.15). Catalysed by protoporphyrinogen/coproporphyrinogen III oxidase: hemY (SAV1832).
8. Coproporphyrin III => Fe-coproporphyrin III. Fe-coproporphyrin III + 2 H+ <=> Coproporphyrin III + Fe2+ (R11329, EC 4.99.1.9). Catalysed by protoporphyrin/coproporphyrin ferrochelatase: hemH (SAV1833).
9. Fe-coproporphyrin III => Heme. Fe-coproporphyrin III + 2 Hydrogen peroxide <=> Heme + 2 CO2 + 4 H2O (R11522, EC 1.3.98.5). Catalysed by hydrogen peroxide-dependent heme synthase: SAV0587.

[Tetrahydrofolate biosynthesis, GTP => THF (module M00126, complete in this genome)]
1. GTP => Formamidopyrimidine nucleoside triphosphate. GTP + H2O <=> Formamidopyrimidine nucleoside triphosphate (R00428, EC 3.5.4.16). Catalysed by GTP cyclohydrolase IB: SAV0566.
2. Formamidopyrimidine nucleoside triphosphate => 2,5-Diaminopyrimidine nucleoside triphosphate. Formamidopyrimidine nucleoside triphosphate + H2O <=> 2,5-Diaminopyrimidine nucleoside triphosphate + Formate (R05046, EC 3.5.4.16). Catalysed by GTP cyclohydrolase IB: SAV0566.
3. 2,5-Diaminopyrimidine nucleoside triphosphate <=> 2,5-Diamino-6-(5'-triphosphoryl-3',4'-trihydroxy-2'-oxopentyl)-amino-4-oxopyrimidine (R05048, EC 3.5.4.16). Catalysed by GTP cyclohydrolase IB: SAV0566.
4. 2,5-Diamino-6-(5'-triphosphoryl-3',4'-trihydroxy-2'-oxopentyl)-amino-4-oxopyrimidine => 7,8-Dihydroneopterin 3'-triphosphate. 7,8-Dihydroneopterin 3'-triphosphate + H2O <=> 2,5-Diamino-6-(5'-triphosphoryl-3',4'-trihydroxy-2'-oxopentyl)-amino-4-oxopyrimidine (R04639, EC 3.5.4.16). Catalysed by GTP cyclohydrolase IB: SAV0566.
5. 7,8-Dihydroneopterin 3'-triphosphate => Dihydroneopterin phosphate. Reaction R04638. No gene is listed for this step.
6. Dihydroneopterin phosphate => 7,8-Dihydroneopterin. Reaction R04621. No gene is listed for this step.
Alternative to steps 5-6: 7,8-Dihydroneopterin 3'-triphosphate => 7,8-Dihydroneopterin. 7,8-Dihydroneopterin 3'-triphosphate + 3 H2O <=> 7,8-Dihydroneopterin + 3 Orthophosphate (R04620, EC 3.1.3.1). Catalysed by alkaline phosphatase: phoB (SAV2627).
7. 7,8-Dihydroneopterin => 6-(Hydroxymethyl)-7,8-dihydropterin. 7,8-Dihydroneopterin <=> Glycolaldehyde + 6-(Hydroxymethyl)-7,8-dihydropterin (R03504, EC 4.1.2.25). Catalysed by 7,8-dihydroneopterin aldolase/epimerase/oxygenase: folB (SAV0515).
8. 6-(Hydroxymethyl)-7,8-dihydropterin => 6-Hydroxymethyl-7,8-dihydropterin diphosphate. ATP + 6-(Hydroxymethyl)-7,8-dihydropterin <=> AMP + 6-Hydroxymethyl-7,8-dihydropterin diphosphate (R03503, EC 2.7.6.3). Catalysed by 2-amino-4-hydroxy-6-hydroxymethyldihydropteridine diphosphokinase: folK (SAV0516).
9. From the product of step 7: 6-(Hydroxymethyl)-7,8-dihydropterin => Dihydropteroate. 6-(Hydroxymethyl)-7,8-dihydropterin + 4-Aminobenzoate <=> Dihydropteroate + H2O (R03066, EC 2.5.1.15). Catalysed by dihydropteroate synthase: folP (SAV0514).
10. From the product of step 8: 6-Hydroxymethyl-7,8-dihydropterin diphosphate => Dihydropteroate. 6-Hydroxymethyl-7,8-dihydropterin diphosphate + 4-Aminobenzoate <=> Diphosphate + Dihydropteroate (R03067, EC 2.5.1.15). Catalysed by dihydropteroate synthase: folP.
11. Dihydropteroate => Dihydrofolate. ATP + Dihydropteroate + L-Glutamate <=> ADP + Orthophosphate + Dihydrofolate (R02237, EC 6.3.2.12, 6.3.2.17). Catalysed by dihydrofolate synthase / folylpolyglutamate synthase: folC (SAV1662).
12. Dihydrofolate <=> Tetrahydrofolate. Tetrahydrofolate + NAD+ <=> Dihydrofolate + NADH + H+ (R00936, EC 1.5.1.3). Catalysed by dihydrofolate reductase: dfrA (SAV1426). Alternatively: Tetrahydrofolate + NADP+ <=> Dihydrofolate + NADPH + H+ (R00939, EC 1.5.1.3). Catalysed by dihydrofolate reductase: dfrA.

[Pyrimidine ribonucleotide biosynthesis, UMP => UDP/UTP,CDP/CTP (module M00052, complete in this genome)]
1. UMP <=> UDP. ATP + UMP <=> ADP + UDP (R00158, EC 2.7.4.22). Catalysed by uridylate kinase: smbA (SAV1258).
2. UDP <=> UTP. ATP + UDP <=> ADP + UTP (R00156, EC 2.7.4.6). Catalysed by nucleoside-diphosphate kinase: ndk (SAV1469).
3. UTP => CTP. ATP + UTP + Ammonia <=> ADP + Orthophosphate + CTP (R00571, EC 6.3.4.2). Catalysed by CTP synthase: pyrG (SAV2127). Alternatively: ATP + UTP + L-Glutamine + H2O <=> ADP + Orthophosphate + CTP + L-Glutamate (R00573, EC 6.3.4.2). Catalysed by CTP synthase: pyrG.
4. CTP <=> CDP. ATP + CDP <=> ADP + CTP (R00570, EC 2.7.4.6). Catalysed by nucleoside-diphosphate kinase: ndk.

[Pantothenate biosynthesis, valine/L-aspartate => pantothenate (module M00119, complete in this genome)]
1. L-Valine <=> 3-Methyl-2-oxobutanoic acid. L-Valine + 2-Oxoglutarate <=> 3-Methyl-2-oxobutanoic acid + L-Glutamate (R01214, EC 2.6.1.42). Catalysed by branched-chain amino acid aminotransferase: ilvE (SAV0554).
2. 3-Methyl-2-oxobutanoic acid => 2-Dehydropantoate. 5,10-Methylenetetrahydrofolate + 3-Methyl-2-oxobutanoic acid + H2O <=> Tetrahydrofolate + 2-Dehydropantoate (R01226, EC 2.1.2.11). Catalysed by 3-methyl-2-oxobutanoate hydroxymethyltransferase: panB (SAV2599).
3. 2-Dehydropantoate => (R)-Pantoate. (R)-Pantoate + NADP+ <=> 2-Dehydropantoate + NADPH + H+ (R02472, EC 1.1.1.169). Catalysed by 2-dehydropantoate 2-reductase: SAV2443, SAV2600.
4. New starting compound: L-Aspartate => beta-Alanine. L-Aspartate <=> beta-Alanine + CO2 (R00489, EC 4.1.1.11). Catalysed by aspartate 1-decarboxylase: panD (SAV2597).
5. (R)-Pantoate + beta-Alanine => Pantothenate. ATP + (R)-Pantoate + beta-Alanine <=> AMP + Diphosphate + Pantothenate (R02473, EC 6.3.2.1). Catalysed by pantoate--beta-alanine ligase: panC (SAV2598).

[Coenzyme A biosynthesis, pantothenate => CoA (module M00120, complete in this genome)]
1. Pantothenate => D-4'-Phosphopantothenate. ATP + Pantothenate <=> ADP + D-4'-Phosphopantothenate (R03018, EC 2.7.1.33). Catalysed by type II pantothenate kinase: SAV2130.
2. D-4'-Phosphopantothenate => (R)-4'-Phosphopantothenoyl-L-cysteine. CTP + D-4'-Phosphopantothenate + L-Cysteine <=> CMP + Diphosphate + (R)-4'-Phosphopantothenoyl-L-cysteine (R04231, EC 6.3.2.5). Catalysed by phosphopantothenoylcysteine decarboxylase / phosphopantothenate---cysteine ligase: SAV1211.
3. (R)-4'-Phosphopantothenoyl-L-cysteine => Pantetheine 4'-phosphate. (R)-4'-Phosphopantothenoyl-L-cysteine <=> Pantetheine 4'-phosphate + CO2 (R03269, EC 4.1.1.36). Catalysed by phosphopantothenoylcysteine decarboxylase / phosphopantothenate---cysteine ligase: SAV1211.
4. Pantetheine 4'-phosphate => Dephospho-CoA. ATP + Pantetheine 4'-phosphate <=> Diphosphate + Dephospho-CoA (R03035, EC 2.7.7.3). Catalysed by pantetheine-phosphate adenylyltransferase: SAV1125.
5. Dephospho-CoA => CoA. ATP + Dephospho-CoA <=> ADP + CoA (R00130, EC 2.7.1.24). Catalysed by dephospho-CoA kinase: SAV1688.

[Biotin biosynthesis, pimeloyl-ACP/CoA => biotin (module M00123, complete in this genome)]
1. Pimeloyl-[acyl-carrier protein] => 8-Amino-7-oxononanoate. Pimeloyl-[acyl-carrier protein] + L-Alanine <=> 8-Amino-7-oxononanoate + Acyl-carrier protein + CO2 (R10124, EC 2.3.1.47). Catalysed by 8-amino-7-oxononanoate synthase: SAV2424.
2. New starting compound: Pimeloyl-CoA => 8-Amino-7-oxononanoate. Pimeloyl-CoA + L-Alanine <=> 8-Amino-7-oxononanoate + CoA + CO2 (R03210, EC 2.3.1.47). Catalysed by 8-amino-7-oxononanoate synthase: SAV2424.
3. 8-Amino-7-oxononanoate => 7,8-Diaminononanoate. S-Adenosyl-L-methionine + 8-Amino-7-oxononanoate <=> S-Adenosyl-4-methylthio-2-oxobutanoate + 7,8-Diaminononanoate (R03231, EC 2.6.1.62). Catalysed by adenosylmethionine---8-amino-7-oxononanoate aminotransferase: bioA (SAV2426).
4. 7,8-Diaminononanoate => Dethiobiotin. ATP + 7,8-Diaminononanoate + CO2 <=> ADP + Orthophosphate + Dethiobiotin (R03182, EC 6.3.3.3). Catalysed by dethiobiotin synthetase: bioD (SAV2427).
5. Dethiobiotin => Biotin. Dethiobiotin + Sulfur donor + 2 S-Adenosyl-L-methionine + 2 e- + 2 H+ <=> Biotin + 2 L-Methionine + 2 5'-Deoxyadenosine (R01078, EC 2.8.1.6). Catalysed by biotin synthase: bioB (SAV2425).

[Molybdenum cofactor biosynthesis, GTP => molybdenum cofactor (module M00880, complete in this genome)]
1. GTP => (8S)-3',8-Cyclo-7,8-dihydroguanosine 5'-triphosphate. GTP + S-Adenosyl-L-methionine + Reduced acceptor <=> (8S)-3',8-Cyclo-7,8-dihydroguanosine 5'-triphosphate + 5'-Deoxyadenosine + L-Methionine + Acceptor (R09394, EC 4.1.99.22). Catalysed by GTP 3',8-cyclase: moaA (SAV2268).
2. (8S)-3',8-Cyclo-7,8-dihydroguanosine 5'-triphosphate => Precursor Z. (8S)-3',8-Cyclo-7,8-dihydroguanosine 5'-triphosphate + H2O <=> Precursor Z + Diphosphate (R11372, EC 4.6.1.17). Catalysed by cyclic pyranopterin monophosphate synthase: moaC (SAV2274).
3. Precursor Z => Molybdopterin. Precursor Z + 2 Thiocarboxy-[sulfur-carrier protein] <=> Molybdopterin + 2 Sulfur-carrier protein (R09395, EC 2.8.1.12). Catalysed by molybdopterin synthase catalytic subunit: moaE (SAV2271).
4. Molybdopterin => Adenylated molybdopterin. ATP + Molybdopterin <=> Diphosphate + Adenylated molybdopterin (R09726, EC 2.7.7.75). Catalysed by molybdopterin adenylyltransferase: moaB (SAV2275).
5. Adenylated molybdopterin => Molybdoenzyme molybdenum cofactor. Adenylated molybdopterin + Molybdate <=> Molybdoenzyme molybdenum cofactor + AMP + H2O (R09735, EC 2.10.1.1). Catalysed by molybdopterin molybdotransferase: moeA (SAV2273).

[Adenine ribonucleotide biosynthesis, IMP => ADP,ATP (module M00049, complete in this genome)]
1. IMP => N6-(1,2-Dicarboxyethyl)-AMP. GTP + IMP + L-Aspartate <=> GDP + Orthophosphate + N6-(1,2-Dicarboxyethyl)-AMP (R01135, EC 6.3.4.4). Catalysed by adenylosuccinate synthase: purA (SAV0017).
2. N6-(1,2-Dicarboxyethyl)-AMP => AMP. N6-(1,2-Dicarboxyethyl)-AMP <=> Fumarate + AMP (R01083, EC 4.3.2.2). Catalysed by adenylosuccinate lyase: purB (SAV1908).
3. AMP => ADP. ATP + AMP <=> 2 ADP (R00127, EC 2.7.4.3). Catalysed by adenylate kinase: adk (SAV2229).
4. ADP => ATP. ATP + NDP <=> ADP + Nucleoside triphosphate (R00331, EC 2.7.4.6). Catalysed by nucleoside-diphosphate kinase: ndk.

[C1-unit interconversion, prokaryotes (module M00140, complete in this genome)]
1. Tetrahydrofolate => 5,10-Methylenetetrahydrofolate. 5,10-Methylenetetrahydrofolate + Glycine + H2O <=> Tetrahydrofolate + L-Serine (R00945, EC 2.1.2.1). Catalysed by glycine hydroxymethyltransferase: glyA (SAV2113).
2. 5,10-Methylenetetrahydrofolate <=> 5,10-Methenyltetrahydrofolate. 5,10-Methylenetetrahydrofolate + NADP+ <=> 5,10-Methenyltetrahydrofolate + NADPH (R01220, EC 1.5.1.5). Catalysed by methylenetetrahydrofolate dehydrogenase (NADP+) / methenyltetrahydrofolate cyclohydrolase: folD (SAV1063).
3. 5,10-Methenyltetrahydrofolate <=> 10-Formyltetrahydrofolate. 5,10-Methenyltetrahydrofolate + H2O <=> 10-Formyltetrahydrofolate + H+ (R01655, EC 3.5.4.9). Catalysed by methylenetetrahydrofolate dehydrogenase (NADP+) / methenyltetrahydrofolate cyclohydrolase: folD.
4. 10-Formyltetrahydrofolate => Tetrahydrofolate. Tetrahydrofolate + Formate + ATP <=> ADP + Orthophosphate + 10-Formyltetrahydrofolate (R00943, EC 6.3.4.3). Catalysed by formate--tetrahydrofolate ligase: fhs (SAV1732).

[Lipoic acid biosynthesis, animals and bacteria, octanoyl-ACP => dihydrolipoyl-H => dihydrolipoyl-E2 (module M00883, complete in this genome)]
1. Octanoyl-[acp] => [Glycine cleavage system H]-N6-octanoyl-L-lysine. Octanoyl-[acp] + Glycine cleavage system H <=> [Glycine cleavage system H]-N6-octanoyl-L-lysine + Acyl-carrier protein (R12428, EC 2.3.1.181). Catalysed by lipoyl(octanoyl) transferase: SAV1533.
2. [Glycine cleavage system H]-N6-octanoyl-L-lysine => Dihydrolipoylprotein. [Glycine cleavage system H]-N6-octanoyl-L-lysine + [Fe-S] cluster scaffold protein carrying a [4Fe-4S]2+ cluster + 2 S-Adenosyl-L-methionine + 2 Reduced [2Fe-2S] ferredoxin + 8 H+ <=> Dihydrolipoylprotein + [Fe-S] cluster scaffold protein + 2 Hydrogen sulfide + 4 Fe2+ + 2 L-Methionine + 2 5'-Deoxyadenosine + 2 Oxidized [2Fe-2S] ferredoxin (R12424, EC 2.8.1.8). Catalysed by lipoyl synthase: lipA (SAV0924).
3. Dihydrolipoylprotein => Enzyme N6-(dihydrolipoyl)lysine. Dihydrolipoylprotein + Lipoyl-carrier protein E2 <=> Glycine cleavage system H + Enzyme N6-(dihydrolipoyl)lysine (R12432, EC 2.3.1.204). Catalysed by lipoyl-[GcvH]:protein N-lipoyltransferase: SAV0589.

[Heme biosynthesis, plants and bacteria, glutamate => heme (module M00121, partly present)]
1. L-Glutamate => L-Glutamyl-tRNA(Glu). tRNA(Glu) + L-Glutamate + ATP <=> L-Glutamyl-tRNA(Glu) + Diphosphate + AMP (R05578, EC 6.1.1.24). Catalysed by nondiscriminating glutamyl-tRNA synthetase: gltX (SAV0528).
2. L-Glutamyl-tRNA(Glu) => (S)-4-Amino-5-oxopentanoate. Reaction R04109 (hemA), as in step 1 of module M00926.
3. (S)-4-Amino-5-oxopentanoate => 5-Aminolevulinate. Reaction R02272 (hemL, gsaB), as in step 2 of module M00926.
4. 5-Aminolevulinate => Porphobilinogen. Reaction R00036 (hemB), as in step 3 of module M00926.
5. Porphobilinogen => Hydroxymethylbilane. Reaction R00084 (hemC), as in step 4 of module M00926.
6. Hydroxymethylbilane => Uroporphyrinogen III. Reaction R03165 (hemD), as in step 5 of module M00926.
7. Uroporphyrinogen III => Coproporphyrinogen III. Reaction R03197 (hemE), as in step 6 of module M00926.
8. Coproporphyrinogen III => Protoporphyrinogen IX. Reaction R03220 or R06895. No gene is listed for this step.
9. Protoporphyrinogen IX => Protoporphyrin. Protoporphyrinogen IX + 3 Oxygen <=> Protoporphyrin + 3 Hydrogen peroxide (R03222, EC 1.3.3.4). Catalysed by protoporphyrinogen/coproporphyrinogen III oxidase: hemY.
10. Protoporphyrin => Heme. Protoporphyrin + Fe2+ <=> Heme + 2 H+ (R00310, EC 4.98.1.1). Catalysed by protoporphyrin/coproporphyrin ferrochelatase: hemH.

[Pimeloyl-ACP biosynthesis, BioC-BioH pathway, malonyl-ACP => pimeloyl-ACP (module M00572, partly present)]
1. Malonyl-[acyl-carrier protein] => Malonyl-[acp] methyl ester. Reaction R09543. No gene is listed for this step.
2. Malonyl-[acp] methyl ester => 3-Ketoglutaryl-[acp] methyl ester. Malonyl-[acp] methyl ester + Malonyl-[acyl-carrier protein] <=> 3-Ketoglutaryl-[acp] methyl ester + CO2 + Acyl-carrier protein (R10115, EC 2.3.1.179). Catalysed by 3-oxoacyl-[acyl-carrier-protein] synthase II: SAV0984.
3. 3-Ketoglutaryl-[acp] methyl ester => 3-Hydroxyglutaryl-[acp] methyl ester. 3-Ketoglutaryl-[acp] methyl ester + NADPH + H+ <=> 3-Hydroxyglutaryl-[acp] methyl ester + NADP+ (R10116, EC 1.1.1.100). Catalysed by 3-oxoacyl-[acyl-carrier protein] reductase: fabG (SAV1231), SAV1280.
4. 3-Hydroxyglutaryl-[acp] methyl ester => Enoylglutaryl-[acp] methyl ester. 3-Hydroxyglutaryl-[acp] methyl ester <=> Enoylglutaryl-[acp] methyl ester + H2O (R10117, EC 4.2.1.59). Catalysed by 3-hydroxyacyl-[acyl-carrier-protein] dehydratase: SAV2098.
5. Enoylglutaryl-[acp] methyl ester => Glutaryl-[acp] methyl ester. Enoylglutaryl-[acp] methyl ester + NADPH + H+ <=> Glutaryl-[acp] methyl ester + NADP+ (R10118, EC 1.3.1.10). Catalysed by enoyl-[acyl-carrier protein] reductase I: fabI (SAV1011).
6. Glutaryl-[acp] methyl ester => 3-Ketopimeloyl-[acp] methyl ester. Glutaryl-[acp] methyl ester + Malonyl-[acyl-carrier protein] <=> 3-Ketopimeloyl-[acp] methyl ester + CO2 + Acyl-carrier protein (R10119, EC 2.3.1.179). Catalysed by 3-oxoacyl-[acyl-carrier-protein] synthase II: SAV0984.
7. 3-Ketopimeloyl-[acp] methyl ester => 3-Hydroxypimeloyl-[acp] methyl ester. 3-Ketopimeloyl-[acp] methyl ester + NADPH + H+ <=> 3-Hydroxypimeloyl-[acp] methyl ester + NADP+ (R10120, EC 1.1.1.100). Catalysed by 3-oxoacyl-[acyl-carrier protein] reductase: fabG, SAV1280.
8. 3-Hydroxypimeloyl-[acp] methyl ester => Enoylpimeloyl-[acp] methyl ester. 3-Hydroxypimeloyl-[acp] methyl ester <=> Enoylpimeloyl-[acp] methyl ester + H2O (R10121, EC 4.2.1.59). Catalysed by 3-hydroxyacyl-[acyl-carrier-protein] dehydratase: SAV2098.
9. Enoylpimeloyl-[acp] methyl ester => Pimeloyl-[acyl-carrier protein] methyl ester. Enoylpimeloyl-[acp] methyl ester + NADPH + H+ <=> Pimeloyl-[acyl-carrier protein] methyl ester + NADP+ (R10122, EC 1.3.1.10). Catalysed by enoyl-[acyl-carrier protein] reductase I: fabI.
10. Pimeloyl-[acyl-carrier protein] methyl ester => Pimeloyl-[acyl-carrier protein]. Reaction R09725. No gene is listed for this step.

[Siroheme biosynthesis, glutamyl-tRNA => siroheme (module M00846, partly present)]
1. L-Glutamyl-tRNA(Glu) => (S)-4-Amino-5-oxopentanoate. Reaction R04109 (hemA), as in step 1 of module M00926.
2. (S)-4-Amino-5-oxopentanoate => 5-Aminolevulinate. Reaction R02272 (hemL, gsaB), as in step 2 of module M00926.
3. 5-Aminolevulinate => Porphobilinogen. Reaction R00036 (hemB), as in step 3 of module M00926.
4. Porphobilinogen => Hydroxymethylbilane. Reaction R00084 (hemC), as in step 4 of module M00926.
5. Hydroxymethylbilane => Uroporphyrinogen III. Reaction R03165 (hemD), as in step 5 of module M00926.
6. Uroporphyrinogen III => Precorrin 2. 2 S-Adenosyl-L-methionine + Uroporphyrinogen III <=> 2 S-Adenosyl-L-homocysteine + Precorrin 2 (R03194, EC 2.1.1.107). Catalysed by uroporphyrin-III C-methyltransferase: nasF (SAV2398).
7. Precorrin 2 => Sirohydrochlorin. Precorrin 2 + NAD+ <=> Sirohydrochlorin + NADH + H+ (R03947, EC 1.3.1.76). Catalysed by precorrin-2 dehydrogenase: SAV2619.
8. Sirohydrochlorin => Siroheme. Reaction R02864. No gene is listed for this step.

[De novo pyrimidine biosynthesis, glutamine (+ PRPP) => UMP (module M00051, partly present)]
1. L-Glutamine => Carbamoyl phosphate. 2 ATP + L-Glutamine + HCO3- + H2O <=> 2 ADP + Orthophosphate + L-Glutamate + Carbamoyl phosphate (R00575, EC 6.3.5.5). Catalysed by carbamoyl-phosphate synthase large subunit: pyrAB (SAV1203); carbamoyl-phosphate synthase small subunit: pyrAA (SAV1202).
2. Carbamoyl phosphate => N-Carbamoyl-L-aspartate. Carbamoyl phosphate + L-Aspartate <=> Orthophosphate + N-Carbamoyl-L-aspartate (R01397, EC 2.1.3.2). Catalysed by aspartate carbamoyltransferase catalytic subunit: pyrB (SAV1200).
3. N-Carbamoyl-L-aspartate => (S)-Dihydroorotate. (S)-Dihydroorotate + H2O <=> N-Carbamoyl-L-aspartate (R01993, EC 3.5.2.3). Catalysed by dihydroorotase: pyrC (SAV1201).
4. (S)-Dihydroorotate => Orotate. (S)-Dihydroorotate + Fumarate <=> Orotate + Succinate (R01867, EC 1.3.98.1). Catalysed by dihydroorotate dehydrogenase (fumarate): SAV2589.
5. Orotate + 5-Phospho-alpha-D-ribose 1-diphosphate => Orotidine 5'-phosphate. Orotidine 5'-phosphate + Diphosphate <=> Orotate + 5-Phospho-alpha-D-ribose 1-diphosphate (R01870, EC 2.4.2.10). Catalysed by orotate phosphoribosyltransferase: pyrE (SAV1205).
6. Orotidine 5'-phosphate => UMP. Orotidine 5'-phosphate <=> UMP + CO2 (R00965, EC 4.1.1.23). Catalysed by orotidine-5'-phosphate decarboxylase: pyrF (SAV1204).

[Further reactions]
Adenylyl-[sulfur-carrier protein] => Thiocarboxy-[sulfur-carrier protein]. [Enzyme]-S-sulfanylcysteine + Adenylyl-[sulfur-carrier protein] + Reduced acceptor <=> AMP + Thiocarboxy-[sulfur-carrier protein] + [Enzyme]-cysteine + Acceptor (R07461, EC 2.8.1.4). Catalysed by tRNA uracil 4-sulfurtransferase: SAV1715.
4-Amino-2-methyl-5-(phosphooxymethyl)pyrimidine => 4-Amino-5-hydroxymethyl-2-methylpyrimidine diphosphate. ATP + 4-Amino-2-methyl-5-(phosphooxymethyl)pyrimidine <=> ADP + 4-Amino-5-hydroxymethyl-2-methylpyrimidine diphosphate (R04509, EC 2.7.4.7). Catalysed by hydroxymethylpyrimidine/phosphomethylpyrimidine kinase: thiD (SAV2093).
4-Amino-5-hydroxymethyl-2-methylpyrimidine diphosphate + 2-(2-Carboxy-4-methylthiazol-5-yl)ethyl phosphate => Thiamin monophosphate. 4-Amino-5-hydroxymethyl-2-methylpyrimidine diphosphate + 2-(2-Carboxy-4-methylthiazol-5-yl)ethyl phosphate <=> Thiamin monophosphate + Diphosphate + CO2 (R10712, EC 2.5.1.3). Catalysed by thiamine-phosphate pyrophosphorylase: thiE (SAV2091).
2-Methoxy-6-all-trans-polyprenyl-1,4-benzoquinol => 5-Methoxy-2-methyl-3-(all-trans-polyprenyl)benzene-1,4-diol. S-Adenosyl-L-methionine + 2-Methoxy-6-all-trans-polyprenyl-1,4-benzoquinol <=> S-Adenosyl-L-homocysteine + 5-Methoxy-2-methyl-3-(all-trans-polyprenyl)benzene-1,4-diol (R09737, EC 2.1.1.201). Catalysed by demethylmenaquinone methyltransferase / 2-methoxy-6-polyprenyl-1,4-benzoquinol methylase: gerCB.
Nicotinate D-ribonucleotide => Deamino-NAD+. ATP + Nicotinate D-ribonucleotide <=> Diphosphate + Deamino-NAD+ (R03005, EC 2.7.7.18). Catalysed by nicotinate-nucleotide adenylyltransferase: SAV1594.
Deamino-NAD+ => NAD+. ATP + Deamino-NAD+ + Ammonia <=> AMP + Diphosphate + NAD+ (R00189, EC 6.3.1.5). Catalysed by NAD+ synthase: nadE (SAV1912).
D-Fructose 6-phosphate => D-Mannose 6-phosphate. D-Mannose 6-phosphate <=> D-Fructose 6-phosphate (R00772, EC 5.3.1.8). Catalysed by mannose-6-phosphate isomerase: SAV2143, pmi (SAV2642).
D-Glucose 1-phosphate => UDP-glucose. UTP + D-Glucose 1-phosphate <=> Diphosphate + UDP-glucose (R00289, EC 2.7.7.9). Catalysed by UTP--glucose-1-phosphate uridylyltransferase: gtaB (SAV2500).
Thiamin monophosphate => Thiamine. Thiamin monophosphate + H2O <=> Thiamine + Orthophosphate (R02135, EC 3.1.3.1). Catalysed by alkaline phosphatase: phoB.
Thiamine => Thiamin diphosphate. ATP + Thiamine <=> AMP + Thiamin diphosphate (R00619, EC 2.7.6.2). Catalysed by thiamine pyrophosphokinase: SAV1223.
Pimelate => Pimeloyl-CoA. ATP + Pimelate + CoA <=> AMP + Diphosphate + Pimeloyl-CoA (R03209, EC 6.2.1.14). Catalysed by 6-carboxyhexanoate--CoA ligase: SAV2423.
3-Aminopropanal => beta-Alanine. 3-Aminopropanal + NAD+ + H2O <=> beta-Alanine + NADH + H+ (R00904, EC 1.2.1.3). Catalysed by aldehyde dehydrogenase (NAD+): aldA (SAV0167), SAV2122.
8-Amino-7-(carboxyamino)nonanoate => Dethiobiotin. 8-Amino-7-(carboxyamino)nonanoate + ATP <=> Dethiobiotin + ADP + Orthophosphate (R12934, EC 6.3.3.3). Catalysed by dethiobiotin synthetase: bioD.
[Lipoyl-carrier protein E2]-N6-octanoyl-L-lysine => Enzyme N6-(dihydrolipoyl)lysine. [Lipoyl-carrier protein E2]-N6-octanoyl-L-lysine + [Fe-S] cluster scaffold protein carrying a [4Fe-4S]2+ cluster + 2 S-Adenosyl-L-methionine + 2 Reduced [2Fe-2S] ferredoxin + 8 H+ <=> Enzyme N6-(dihydrolipoyl)lysine + [Fe-S] cluster scaffold protein + 2 Hydrogen sulfide + 4 Fe2+ + 2 L-Methionine + 2 5'-Deoxyadenosine + 2 Oxidized [2Fe-2S] ferredoxin (R12423, EC 2.8.1.8). Catalysed by lipoyl synthase: lipA.
D-Ribose 5-phosphate + D-Glyceraldehyde 3-phosphate + L-Glutamine => Pyridoxal phosphate. D-Ribose 5-phosphate + D-Glyceraldehyde 3-phosphate + L-Glutamine <=> Pyridoxal phosphate + L-Glutamate + 3 H2O + Orthophosphate (R10089, EC 4.3.3.6). Catalysed by pyridoxal 5'-phosphate synthase pdxS subunit: SAV0519; pyridoxal 5'-phosphate synthase pdxT subunit: SAV0520.
Chorismate => 4-Amino-4-deoxychorismate. Chorismate + L-Glutamine <=> 4-Amino-4-deoxychorismate + L-Glutamate (R01716, EC 2.6.1.85). Catalysed by para-aminobenzoate synthetase component II: SAV0713; para-aminobenzoate synthetase component I: SAV0714.
4-Amino-4-deoxychorismate => 4-Aminobenzoate. 4-Amino-4-deoxychorismate <=> 4-Aminobenzoate + Pyruvate (R05553, EC 4.1.3.38). Catalysed by 4-amino-4-deoxychorismate lyase: SAV0715.
Heme => Heme O. Heme + H2O + trans,trans-Farnesyl diphosphate <=> Heme O + Diphosphate (R07411, EC 2.5.1.141). Catalysed by heme o synthase: ctaB (SAV1116).
Heme O => Heme A. Heme O + H2O + 2 Acceptor <=> Heme A + 2 Reduced acceptor (R07412, EC 1.17.99.9). Catalysed by heme a synthase: SAV1115.
GTP => 7,8-Dihydroneopterin 3'-triphosphate. GTP + H2O <=> 7,8-Dihydroneopterin 3'-triphosphate + Formate (R00424, EC 3.5.4.16). Catalysed by GTP cyclohydrolase IB: SAV0566.
7,8-Dihydroneopterin 3'-triphosphate => 6-Pyruvoyltetrahydropterin. 7,8-Dihydroneopterin 3'-triphosphate <=> 6-Pyruvoyltetrahydropterin + Triphosphate (R04286, EC 4.2.3.12). Catalysed by 6-pyruvoyltetrahydropterin/6-carboxytetrahydropterin synthase: SAV0711.
4-Methyl-5-(2-phosphooxyethyl)thiazole + 4-Amino-5-hydroxymethyl-2-methylpyrimidine diphosphate => Thiamin monophosphate. 4-Amino-5-hydroxymethyl-2-methylpyrimidine diphosphate + 4-Methyl-5-(2-phosphooxyethyl)thiazole <=> Diphosphate + Thiamin monophosphate (R03223, EC 2.5.1.3). Catalysed by thiamine-phosphate pyrophosphorylase: thiE.
NAD+ => NADP+. ATP + NAD+ <=> ADP + NADP+ (R00104, EC 2.7.1.23). Catalysed by NAD+ kinase: SAV1007.
Dihydrofolate <=> Folate. Dihydrofolate + NAD+ <=> Folate + NADH + H+ (R02235, EC 1.5.1.3). Catalysed by dihydrofolate reductase: dfrA.
Folate => Tetrahydrofolate. Tetrahydrofolate + 2 NAD+ <=> Folate + 2 NADH + 2 H+ (R00937, EC 1.5.1.3). Catalysed by dihydrofolate reductase: dfrA.
Tetrahydrofolate <=> THF-L-glutamate. ATP + Tetrahydrofolate + L-Glutamate <=> ADP + Orthophosphate + THF-L-glutamate (R00942, EC 6.3.2.17). Catalysed by dihydrofolate synthase / folylpolyglutamate synthase: folC.
Folate => Tetrahydrofolate. Tetrahydrofolate + 2 NADP+ <=> Folate + 2 NADPH + 2 H+ (R00940, EC 1.5.1.3). Catalysed by dihydrofolate reductase: dfrA.
Dihydrofolate <=> Folate. Dihydrofolate + NADP+ <=> Folate + NADPH + H+ (R02236, EC 1.5.1.3). Catalysed by dihydrofolate reductase: dfrA.
Thiamine => 5-(2-Hydroxyethyl)-4-methylthiazole + 4-Amino-5-hydroxymethyl-2-methylpyrimidine. Thiamine + H2O <=> 4-Amino-5-hydroxymethyl-2-methylpyrimidine + 5-(2-Hydroxyethyl)-4-methylthiazole + H+ (R02133, EC 3.5.99.2). Catalysed by thiaminase (transcriptional activator TenA): SAV2094.
4-Amino-5-hydroxymethyl-2-methylpyrimidine => 4-Amino-2-methyl-5-(phosphooxymethyl)pyrimidine. ATP + 4-Amino-5-hydroxymethyl-2-methylpyrimidine <=> ADP + 4-Amino-2-methyl-5-(phosphooxymethyl)pyrimidine (R03471, EC 2.7.1.49). Catalysed by hydroxymethylpyrimidine/phosphomethylpyrimidine kinase: thiD.
5-(2-Hydroxyethyl)-4-methylthiazole => 4-Methyl-5-(2-phosphooxyethyl)thiazole. ATP + 5-(2-Hydroxyethyl)-4-methylthiazole <=> ADP + 4-Methyl-5-(2-phosphooxyethyl)thiazole (R04448, EC 2.7.1.50). Catalysed by hydroxyethylthiazole kinase: thiM (SAV2092).
Enzyme N6-(dihydrolipoyl)lysine <=> Enzyme N6-(lipoyl)lysine. Enzyme N6-(dihydrolipoyl)lysine + NAD+ <=> Enzyme N6-(lipoyl)lysine + NADH + H+ (R07618, EC 1.8.1.4). Catalysed by dihydrolipoyl dehydrogenase: pdhD (SAV1096), SAV1518.
Pyridoxal <=> Pyridoxal phosphate. ATP + Pyridoxal <=> ADP + Pyridoxal phosphate (R00174, EC 2.7.1.35). Catalysed by pyridoxine kinase: SAV0580.
L-Methionine => S-Adenosyl-L-methionine. Orthophosphate + Diphosphate + S-Adenosyl-L-methionine <=> ATP + L-Methionine + H2O (R00177, EC 2.5.1.6). Catalysed by S-adenosylmethionine synthetase: metK (SAV1790).
Nicotinate => Nicotinate D-ribonucleotide. Nicotinate D-ribonucleotide + Diphosphate + ADP + Orthophosphate <=> Nicotinate + 5-Phospho-alpha-D-ribose 1-diphosphate + ATP + H2O + H+ (R01724, EC 6.3.4.21). Catalysed by nicotinate phosphoribosyltransferase: SAV1913.
Pyridoxine <=> Pyridoxine phosphate. ATP + Pyridoxine <=> ADP + Pyridoxine phosphate (R01909, EC 2.7.1.35). Catalysed by pyridoxine kinase: SAV0580.
L-Cysteine => [Enzyme]-S-sulfanylcysteine. [Enzyme]-cysteine + L-Cysteine <=> [Enzyme]-S-sulfanylcysteine + L-Alanine (R07460, EC 2.8.1.7). Catalysed by cysteine desulfurase: SAV1622, SAV1716.
Octanoic acid => [Lipoyl-carrier protein E2]-N6-octanoyl-L-lysine. ATP + Octanoic acid + Lipoyl-carrier protein E2 <=> [Lipoyl-carrier protein E2]-N6-octanoyl-L-lysine + AMP + Diphosphate (R12429, EC 6.3.1.20). Catalysed by lipoate---protein ligase: SAV0327, SAV1028.
7,8-Dihydrobiopterin => Tetrahydrobiopterin. Tetrahydrobiopterin + NADP+ <=> 7,8-Dihydrobiopterin + NADPH + H+ (R11765, EC 1.5.1.3). Catalysed by dihydrofolate reductase: dfrA.
THF-polyglutamate <=> THF-polyglutamate. ATP + THF-polyglutamate(n) + L-Glutamate <=> ADP + Orthophosphate + THF-polyglutamate(n+1) (R04241, EC 6.3.2.17). Catalysed by dihydrofolate synthase / folylpolyglutamate synthase: folC.

[Modules complete in this genome]
Riboflavin biosynthesis, plants and bacteria, GTP => riboflavin/FMN/FAD (M00125)
Tetrahydrofolate biosynthesis, GTP => THF (M00126)
Adenine ribonucleotide biosynthesis, IMP => ADP,ATP (M00049)
Pyrimidine ribonucleotide biosynthesis, UMP => UDP/UTP,CDP/CTP (M00052)
C1-unit interconversion, prokaryotes (M00140)
Menaquinone biosynthesis, chorismate (+ polyprenyl-PP) => menaquinol (M00116)
Pantothenate biosynthesis, valine/L-aspartate => pantothenate (M00119)
Coenzyme A biosynthesis, pantothenate => CoA (M00120)
Biotin biosynthesis, pimeloyl-ACP/CoA => biotin (M00123)
Biotin biosynthesis, BioW pathway, pimelate => pimeloyl-CoA => biotin (M00577)
Lipoic acid biosynthesis, animals and bacteria, octanoyl-ACP => dihydrolipoyl-H => dihydrolipoyl-E2 (M00883)
Molybdenum cofactor biosynthesis, GTP => molybdenum cofactor (M00880)
Heme biosynthesis, bacteria, glutamyl-tRNA => coproporphyrin III => heme (M00926)
Pyridoxal phosphate biosynthesis, R5P + glyceraldehyde-3P + glutamine => pyridoxal-P (M00916)
